A KEGG organism pathway
Organism: Pseudoalteromonas sp. LC2018020214 (Prokaryotes > Bacteria > other Gammaproteobacteria > Pseudoalteromonas)
Derived from the reference map by orthology, which does not show that the pathway is active here.

Reaction sequence 1
1) L-Aspartate => Iminoaspartate. L-Aspartate + Oxygen <=> Iminoaspartate + Hydrogen peroxide (R00481, EC 1.4.3.16). Catalysed by L-aspartate oxidase: nadB (JG479_04180).
2) Iminoaspartate => Quinolinate. Quinolinate + 2 H2O + Orthophosphate <=> Iminoaspartate + Glycerone phosphate (R04292, EC 2.5.1.72). Catalysed by quinolinate synthase: nadA (JG479_06140).
3) Quinolinate => Nicotinate D-ribonucleotide. Nicotinate D-ribonucleotide + Diphosphate + CO2 <=> Quinolinate + 5-Phospho-alpha-D-ribose 1-diphosphate (R03348, EC 2.4.2.19). Catalysed by nicotinate-nucleotide pyrophosphorylase (carboxylating): nadC (JG479_14355).
4) Nicotinate D-ribonucleotide <=> Deamino-NAD+. ATP + Nicotinate D-ribonucleotide <=> Diphosphate + Deamino-NAD+ (R03005, EC 2.7.7.18). Catalysed by nicotinate-nucleotide adenylyltransferase: nadD (JG479_10930).
5) Deamino-NAD+ => NAD+. ATP + Deamino-NAD+ + Ammonia <=> AMP + Diphosphate + NAD+ (R00189, EC 6.3.1.5). Catalysed by NAD+ synthase: nadE (JG479_16125).

Further reactions
- Succinate semialdehyde => Succinate. Succinate semialdehyde + NAD+ + H2O <=> Succinate + NADH + H+ (R00713, EC 1.2.1.16). Catalysed by succinate-semialdehyde dehydrogenase / glutarate-semialdehyde dehydrogenase: JG479_02235, JG479_03610.
- Succinate semialdehyde => Succinate. Succinate semialdehyde + NADP+ + H2O <=> Succinate + NADPH + H+ (R00714, EC 1.2.1.16, 1.2.1.79). Catalysed by succinate-semialdehyde dehydrogenase / glutarate-semialdehyde dehydrogenase: JG479_02235, JG479_03610.
- Nicotinate D-ribonucleotide => Nicotinate D-ribonucleoside. Nicotinate D-ribonucleotide + H2O <=> Nicotinate D-ribonucleoside + Orthophosphate (R03346, EC 3.1.3.5). Catalysed by 5'/3'-nucleotidase: surE (JG479_12405); 5'-nucleotidase / UDP-sugar diphosphatase: JG479_11720, JG479_18000.
- Nicotinate D-ribonucleoside <=> Nicotinate. Nicotinate D-ribonucleoside + Orthophosphate <=> Nicotinate + alpha-D-Ribose 1-phosphate + H+ (R02295, EC 2.4.2.1). Catalysed by purine-nucleoside phosphorylase: deoD (JG479_19780).
- Deamino-NAD+ => Nicotinate D-ribonucleotide. Deamino-NAD+ + H2O <=> AMP + Nicotinate D-ribonucleotide (R03004, EC 3.6.1.9). Catalysed by nucleoside triphosphate diphosphatase: mazG (JG479_04250).
- NAD+ => Nicotinamide D-ribonucleotide. NAD+ + H2O <=> AMP + Nicotinamide D-ribonucleotide (R00103, EC 3.6.1.9). Catalysed by nucleoside triphosphate diphosphatase: mazG.
- Nicotinamide D-ribonucleotide <=> NAD+. ATP + Nicotinamide D-ribonucleotide <=> Diphosphate + NAD+ (R00137, EC 2.7.7.18). Catalysed by nicotinate-nucleotide adenylyltransferase: nadD.
- NAD+ => NADP+. ATP + NAD+ <=> ADP + NADP+ (R00104, EC 2.7.1.23). Catalysed by NAD+ kinase: nadK (JG479_09780).
- NAD+ <=> NADP+. NADPH + NAD+ <=> NADP+ + NADH (R00112, EC 1.6.1.1). Catalysed by NAD(P) transhydrogenase: sthA (JG479_00685).
- NAD+ => Nicotinamide. NAD+ + Histone N6-acetyl-L-lysine + H2O <=> Nicotinamide + Histone-L-lysine + O-Acetyl-ADP-ribose + H+ (R10633, EC 2.3.1.286). Catalysed by NAD-dependent protein deacetylase/lipoamidase: JG479_19210.
- NAD+ => Nicotinamide. NAD+ + Protein N6-acetyl-L-lysine + H2O <=> Nicotinamide + Protein lysine + O-Acetyl-ADP-ribose + H+ (R10634, EC 2.3.1.286). Catalysed by NAD-dependent protein deacetylase/lipoamidase: JG479_19210.
- Nicotinamide D-ribonucleotide => Nicotinate D-ribonucleotide. Nicotinamide D-ribonucleotide + H2O <=> Nicotinate D-ribonucleotide + Ammonia (R02322, EC 3.5.1.42). Catalysed by nicotinamide-nucleotide amidase: JG479_12375.
- Nicotinamide D-ribonucleotide => Nicotinamide-beta-riboside. Nicotinamide D-ribonucleotide + H2O <=> Nicotinamide-beta-riboside + Orthophosphate (R02323, EC 3.1.3.5). Catalysed by 5'/3'-nucleotidase: surE; 5'-nucleotidase / UDP-sugar diphosphatase: JG479_11720, JG479_18000.
- Nicotinamide-beta-riboside <=> Nicotinamide. Nicotinamide-beta-riboside + Orthophosphate <=> Nicotinamide + alpha-D-Ribose 1-phosphate (R02294, EC 2.4.2.1). Catalysed by purine-nucleoside phosphorylase: deoD.

This pathway is Nicotinate and nicotinamide metabolism - Pseudoalteromonas sp. LC2018020214.
KEGG pathway pslc00760
Class: Metabolism > Metabolism of cofactors and vitamins

Modules complete in this genome
- NAD biosynthesis, aspartate => quinolinate => NAD (M00115)
